Phenylalanine metabolism in Legionella pneumophila subsp. pneumophila str. Philadelphia 1
Subsystem of KBase model GCF_000008485.1, a genome-scale metabolic model of Legionella pneumophila subsp. pneumophila str. Philadelphia 1. It holds 6 reactions and 9 genes.
The model file names no subsystems; reactions are grouped by the subsystem or pathway that their identifiers have in BiGG, VMH, KEGG or MetaCyc, so a group may be only a fragment of its pathway.

1. 2-phenylacetamide amidohydrolase, EC 3.5.1.4
   H2O + H+ + 2-Phenylacetamide <-> NH3 + PACT  (cytosol)
   Genes: lpg0007

2. L-Phenylalanine,tetrahydrobiopterin:oxygen oxidoreductase (4-hydroxylating), EC 1.14.16.1
   O2 + L-Phenylalanine + Tetrahydrobiopterin -> H2O + L-Tyrosine + Dihydrobiopterin  (cytosol)
   Genes: lpg2647

3. (S)-3-hydroxyacyl-CoA:NAD+ oxidoreductase, EC 1.1.1.157, 1.1.1.35
   NAD + 4 H+ + (3S)-3-Hydroxyadipyl-CoA <-> NADH + 3-Oxoadipyl-CoA  (cytosol)
   Genes: lpg1596 and lpg1352

4. 4-hydroxy-2-oxopentanoate pyruvate-lyase (acetaldehyde-forming), EC 4.1.3.39
   Pyruvate + Acetaldehyde <-> 4-Hydroxy-2-oxovalerate  (cytosol)
   Genes: lpg2681

5. L-Phenylalanine:2-oxoglutarate aminotransferase, EC 2.6.1.1, 2.6.1.5, 2.6.1.57
   2-Oxoglutarate + L-Phenylalanine <-> L-Glutamate + Phenylpyruvate  (cytosol)
   Genes: lpg2532 or (lpg1198 and lpg1998)

6. Phenylpyruvate:oxygen oxidoreductase (hydroxylating,decarboxylating), EC 1.13.11.27
   O2 + Phenylpyruvate -> CO2 + 2-Hydroxyphenylacetate  (cytosol)
   Genes: lpg2278

Genes: lpg0007, lpg2278, lpg2647, lpg1596, lpg1352, lpg2681, lpg2532, lpg1198, lpg1998